Geraniol degradation in Escherichia coli 99 1781
Subsystem of AGORA2 Escherichia coli 99 1781, a genome-scale metabolic model of Escherichia coli 99 1781, version 2.01. It holds 4 reactions and 8 genes.

reaction | equation | compartment | EC | gene rule | PMID
geranyl-diphosphate diphosphate-lyase [(3R)-linalool-forming] | Geranyl diphosphate + H2O <-> (3R)-Linalool + Diphosphate | cytosol | - | WP_000424181.1 or BC65_RS18045 | -
geranial:NAD+ oxidoreductase | H2O + NAD+ + trans-Citral <-> Geranic acid + 2 H+ + NADH | cytosol | - | WP_000799956.1 or BC65_RS04125 | -
3-hydroxy-5-methylhex-4-enoyl-CoA:NAD+ oxidoreductase | 3-Hydroxy-5-methylhex-4-enoyl-CoA + NAD+ <-> 5-Methyl-3-oxo-4-hexenoyl-CoA + H+ + NADH | cytosol | - | BC65_RS09595 or BC65_RS02140 | -
3-hydroxy-3-(4-methylpent-3-en-1-yl)glutaryl-CoA acetate-lyase | 3-Hydroxy-3-(4-methylpent-3-en-1-yl)glutaryl-CoA <-> 7-Methyl-3-oxo-6-octenoyl-CoA + Acetate | cytosol | - | BC65_RS04970 or WP_000224714.1 | -

Genes: WP_000424181.1, BC65_RS18045, WP_000799956.1, BC65_RS04125, BC65_RS09595, BC65_RS02140, BC65_RS04970, WP_000224714.1